Purine metabolism in an organism or community that the file does not name
Subsystem of AAA027M14 (celawson87/reverseEcology), a genome-scale metabolic model of an organism or community that the file does not name. It holds 31 reactions and 25 genes.
The model file names no subsystems; reactions are grouped by the subsystem or pathway that their identifiers have in BiGG, VMH, KEGG or MetaCyc, so a group may be only a fragment of its pathway.

- Phosphate + H+ + Deoxyguanosine ⇌ Guanine + deoxyribose-1-phosphate in the cytosol. Deoxyguanosine:orthophosphate ribosyltransferase (EC 2.4.2.1, 2.4.2.4), encoded by AAA027M14_CDS_187.
- PRPP + Guanine → PPi + GMP in the cytosol. GMP:pyrophosphate phosphoribosyltransferase (EC 2.4.2.22, 2.4.2.7, 2.4.2.8), encoded by AAA027M14_CDS_91.
- ATP + GMP ⇌ ADP + GDP in the cytosol. ATP:(d)GMP phosphotransferase (EC 2.7.4.8), encoded by AAA027M14_CDS_609.
- Phosphate + H+ + Guanosine ⇌ Guanine + Ribose 1-phosphate in the cytosol. guanosine:orthophosphate ribosyltransferase (EC 2.4.2.1, 2.4.2.15), encoded by AAA027M14_CDS_187.
- Phosphate + H+ + Xanthosine ⇌ XAN + Ribose 1-phosphate in the cytosol. Xanthosine:orthophosphate ribosyltransferase (EC 2.4.2.-, 2.4.2.1), encoded by AAA027M14_CDS_187.
- PRPP + XAN → PPi + XMP in the cytosol. XMP:pyrophosphate phosphoribosyltransferase (EC 2.4.2.22, 2.4.2.8), encoded by AAA027M14_CDS_91.
- H2O + ATP + L-Glutamine + XMP → PPi + AMP + L-Glutamate + H+ + GMP in the cytosol. Xanthosine-5'-phosphate:L-glutamine amido-ligase (AMP-forming) (EC 6.3.5.2), encoded by AAA027M14_CDS_154.
- H2O + NAD + IMP ⇌ NADH + H+ + XMP in the cytosol. IMP:NAD+ oxidoreductase (EC 1.1.1.205), encoded by AAA027M14_CDS_153 or AAA027M14_CDS_152 or AAA027M14_CDS_16 or AAA027M14_CDS_757.
- Phosphate + H+ + Adenosine ⇌ Adenine + Ribose 1-phosphate in the cytosol. Adenosine:orthophosphate ribosyltransferase (EC 2.4.2.1), encoded by AAA027M14_CDS_187.
- PRPP + Adenine → PPi + AMP in the cytosol. AMP:pyrophosphate phosphoribosyltransferase (EC 2.4.2.7, 2.4.2.8), encoded by AAA027M14_CDS_628.
- Phosphate + H+ + Deoxyadenosine ⇌ Adenine + deoxyribose-1-phosphate in the cytosol. Deoxyadenosine:orthophosphate ribosyltransferase (EC 2.4.2.1), encoded by AAA027M14_CDS_187.
- Phosphate + H+ + Deoxyinosine ⇌ HYXN + deoxyribose-1-phosphate in the cytosol. Deoxyinosine:orthophosphate ribosyltransferase (EC 2.4.2.1, 2.4.2.4), encoded by AAA027M14_CDS_187.
- PRPP + HYXN → PPi + IMP in the cytosol. IMP:pyrophosphate phosphoribosyltransferase (EC 2.4.2.8), encoded by AAA027M14_CDS_91.
- H2O + IMP ⇌ FAICAR in the cytosol. IMP 1,2-hydrolase (decyclizing) (EC 2.1.2.3, 3.5.4.10), encoded by AAA027M14_CDS_169 and AAA027M14_CDS_169.
- 10-Formyltetrahydrofolate + AICAR ⇌ Tetrahydrofolate + FAICAR in the cytosol. 10-Formyltetrahydrofolate:5'-phosphoribosyl-5-amino-4- (EC 2.1.2.3), encoded by AAA027M14_CDS_169 and AAA027M14_CDS_169.
- 10-Formyltetrahydrofolate + GAR ⇌ H+ + Tetrahydrofolate + N-Formyl-GAR in the cytosol. 10-Formyltetrahydrofolate:5'-phosphoribosylglycinamide (EC 2.1.2.2), encoded by AAA027M14_CDS_168.
- H2O + ATP + L-Glutamine + N-Formyl-GAR → ADP + Phosphate + L-Glutamate + H+ + 5'-Phosphoribosylformylglycinamidine in the cytosol. 5'-Phosphoribosylformylglycinamide:L-glutamine amido-ligase (EC 6.3.5.3), encoded by AAA027M14_CDS_57 and AAA027M14_CDS_59 and AAA027M14_CDS_58.
- ATP + 5'-Phosphoribosylformylglycinamidine ⇌ ADP + Phosphate + H+ + AIR in the cytosol. 2-(Formamido)-N1-(5-phosphoribosyl)acetamidine cyclo-ligase (EC 6.3.3.1), encoded by AAA027M14_CDS_62.
- GTP + L-Aspartate + IMP → Phosphate + GDP + 2 H+ + Adenylosuccinate in the cytosol. IMP:L-aspartate ligase (GDP-forming) (EC 6.3.4.4), encoded by AAA027M14_CDS_53.
- Adenylosuccinate ⇌ AMP + Fumarate in the cytosol. N6-(1,2-Dicarboxyethyl)AMP AMP-lyase (EC 4.3.2.2), encoded by AAA027M14_CDS_55.
- SAICAR ⇌ Fumarate + AICAR in the cytosol. 1-(5'-Phosphoribosyl)-5-amino-4-(N-succinocarboxamide)-imidazole (EC 4.3.2.2), encoded by AAA027M14_CDS_55.
- Phosphate + H+ + Inosine ⇌ HYXN + Ribose 1-phosphate in the cytosol. inosine:orthophosphate ribosyltransferase (EC 2.4.2.1, 2.4.2.15), encoded by AAA027M14_CDS_187.
- H2O + H+ + Deoxyadenosine → NH3 + Deoxyinosine in the cytosol. Deoxyadenosine aminohydrolase (EC 3.5.4.4), encoded by AAA027M14_CDS_184.
- ATP + Sulfate + H+ ⇌ PPi + APS in the cytosol. ATP:sulfate adenylyltransferase (EC 2.7.7.4), encoded by AAA027M14_CDS_11.
- ATP + GTP ⇌ AMP + Guanosine 5'-triphosphate,3'-diphosphate in the cytosol. ATP:GTP 3'-pyrophosphotransferase (EC 2.7.6.5), encoded by AAA027M14_CDS_583.
- H2O + H+ + Adenosine → NH3 + Inosine in the cytosol. Adenosine aminohydrolase (EC 3.5.4.4), encoded by AAA027M14_CDS_184.
- ATP + L-Aspartate + 5'-Phosphoribosyl-4-carboxy-5-aminoimidazole → ADP + Phosphate + 2 H+ + SAICAR in the cytosol. 1-(5-Phosphoribosyl)-5-amino-4-carboxyimidazole:L-aspartate ligase (EC 6.3.2.6), encoded by AAA027M14_CDS_56.
- H2O + L-Glutamine + PRPP → PPi + L-Glutamate + 5-Phosphoribosylamine in the cytosol. 5-Phosphoribosylamine:pyrophosphate phosphoribosyltransferase (EC 2.4.2.14), encoded by AAA027M14_CDS_61.
- ATP + Glycine + 5-Phosphoribosylamine → ADP + Phosphate + H+ + GAR in the cytosol. 5-Phospho-D-ribosylamine:glycine ligase (ADP-forming) (EC 6.3.4.13), encoded by AAA027M14_CDS_54.
- H+ + 5'-Phosphoribosyl-4-carboxy-5-aminoimidazole → CO2 + AIR in the cytosol. 1-(5-Phospho-D-ribosyl)-5-amino-4-imidazolecarboxylate carboxy-lyase (EC 4.1.1.21), encoded by AAA027M14_CDS_193 or AAA027M14_CDS_194.
- ATP + dGMP ⇌ ADP + dGDP in the cytosol. ATP:(d)GMP phosphotransferase (EC 2.7.4.12, 2.7.4.8), encoded by AAA027M14_CDS_609.

Genes: AAA027M14_CDS_62, AAA027M14_CDS_187, AAA027M14_CDS_184, AAA027M14_CDS_11, AAA027M14_CDS_169, AAA027M14_CDS_91, AAA027M14_CDS_583, AAA027M14_CDS_609, AAA027M14_CDS_55, AAA027M14_CDS_56, AAA027M14_CDS_57, AAA027M14_CDS_59, AAA027M14_CDS_58, AAA027M14_CDS_154, AAA027M14_CDS_61, AAA027M14_CDS_153, AAA027M14_CDS_152, AAA027M14_CDS_16, AAA027M14_CDS_757, AAA027M14_CDS_193, AAA027M14_CDS_194, AAA027M14_CDS_628, AAA027M14_CDS_53, AAA027M14_CDS_168, AAA027M14_CDS_54